AGORA2 Staphylococcus aureus subsp aureus 68 397: Peptide metabolism
Organism: Staphylococcus aureus subsp aureus 68 397
18 reactions and 3 genes.

- L-alanyl-L-aspartate + H2O <=> L-alanine + L-aspartate in the cytosol. Hydrolysis of L-alanyl-L-aspartate (EC 3.4.11.23), encoded by SACG_RS16080 or SACG_RS11020 or SACG_RS14255. MetaNetX MNXR63966.
- L-alanyl-L-glutamine + H2O <=> L-alanine + L-glutamine in the cytosol. Hydrolysis of L-alanyl-L-glutamine (EC 3.4.11.23), encoded by SACG_RS16080 or SACG_RS11020 or SACG_RS14255. MetaNetX MNXR63967.
- L-alanyl-L-glutamate + H2O <=> L-alanine + L-glutamate in the cytosol. Hydrolysis of L-alanyl-L-glutamate (EC 3.4.11.23), encoded by SACG_RS16080 or SACG_RS11020 or SACG_RS14255. MetaNetX MNXR46338.
- L-alanylglycine + H2O <=> L-alanine + Glycine in the cytosol. Hydrolysis of L-alanylglycine (EC 3.4.11.23), encoded by SACG_RS16080 or SACG_RS11020 or SACG_RS14255. MetaNetX MNXR63968.
- L-alanyl-L-histidine + H2O <=> L-alanine + L-histidine in the cytosol. Hydrolysis of L-alanyl-L-histidine (EC 3.4.11.23), encoded by SACG_RS16080 or SACG_RS11020 or SACG_RS14255. MetaNetX MNXR63969.
- L-alanyl-L-leucine + H2O <=> L-alanine + L-leucine in the cytosol. Hydrolysis of L-alanyl-L-leucine (EC 3.4.11.23), encoded by SACG_RS16080 or SACG_RS11020 or SACG_RS14255. MetaNetX MNXR14387.
- L-alanyl-L-threonine + H2O <=> L-alanine + L-threonine in the cytosol. Hydrolysis of L-alanyl-L-threonine (EC 3.4.11.23), encoded by SACG_RS16080 or SACG_RS11020 or SACG_RS14255. MetaNetX MNXR80879.
- H2O + L-methionyl-L-alanine <=> L-alanine + L-methionine in the cytosol. Hydrolysis of L-methionyl-L-alanine (EC 3.4.11.23), encoded by SACG_RS16080 or SACG_RS11020 or SACG_RS14255. MetaNetX MNXR80876.
- Glycyl-L-methionine + H2O <=> Glycine + L-methionine in the cytosol. Hydrolysis of Glycyl-L-methionine (EC 3.4.11.23), encoded by SACG_RS16080 or SACG_RS11020 or SACG_RS14255. MetaNetX MNXR63965.
- Glycyl-L-asparagine + H2O <=> L-asparagine + Glycine in the cytosol. Hydrolysis of Glycyl-L-asparagine (EC 3.4.11.23), encoded by SACG_RS16080 or SACG_RS11020 or SACG_RS14255. MetaNetX MNXR63971.
- Glycyl-L-aspartate + H2O <=> L-aspartate + Glycine in the cytosol. Hydrolysis of Glycyl-L-aspartate (EC 3.4.11.23), encoded by SACG_RS16080 or SACG_RS11020 or SACG_RS14255. MetaNetX MNXR63975.
- Glycyl-L-glutamine + H2O <=> L-glutamine + Glycine in the cytosol. Hydrolysis of Glycyl-L-glutamine (EC 3.4.11.23), encoded by SACG_RS16080 or SACG_RS11020 or SACG_RS14255. MetaNetX MNXR63972.
- Glycyl-L-glutamate + H2O <=> L-glutamate + Glycine in the cytosol. Hydrolysis of Glycyl-L-glutamate (EC 3.4.11.23), encoded by SACG_RS16080 or SACG_RS11020 or SACG_RS14255. MetaNetX MNXR63973.
- Glycylleucine + H2O <=> Glycine + L-leucine in the cytosol. Hydrolysis of Glycylleucine (EC 3.4.11.2), encoded by SACG_RS16080 or SACG_RS11020 or SACG_RS14255. MetaNetX MNXR100349.
- Glycylphenylalanine + H2O <=> Glycine + L-phenylalanine in the cytosol. Hydrolysis of Glycylphenylalanine (EC 3.4.11.2), encoded by SACG_RS16080 or SACG_RS11020 or SACG_RS14255. MetaNetX MNXR100357.
- Glycylproline + H2O <=> Glycine + L-proline in the cytosol. Hydrolysis of Prolylglycine (EC 3.4.13.18), encoded by SACG_RS16080 or SACG_RS11020 or SACG_RS14255. MetaNetX MNXR100360.
- Glycyl-L-tyrosine + H2O <=> Glycine + L-tyrosine in the cytosol. Hydrolysis of Glycyl-L-tyrosine (EC 3.4.11.23), encoded by SACG_RS16080 or SACG_RS11020 or SACG_RS14255. MetaNetX MNXR29607.
- Gly-Cys + H2O => L-cysteine + Glycine in the cytosol. Gly-Cys aminopeptidase, encoded by SACG_RS16080 or SACG_RS11020 or SACG_RS14255. MetaNetX MNXR29604.

Genes: SACG_RS16080, SACG_RS11020, SACG_RS14255